Carbon fixation in photosynthetic organisms - Dehalobacter sp. CP
KEGG pathway deha00710
Organism: Dehalobacter sp. CP (Prokaryotes > Bacteria > Clostridia > Dehalobacter)
Projected from a reference pathway through KEGG orthologs, so not all of it need apply to this organism.
Only part of this genome's gene assignments is listed here.
Class: Metabolism > Energy metabolism

[Reductive pentose phosphate cycle (Calvin cycle) (module M00165, partly present)]
Step 1: CO2 + D-Ribulose 1,5-bisphosphate => 3-Phospho-D-glycerate. Reaction R00024.
Step 2: 3-Phospho-D-glycerate => 3-Phospho-D-glyceroyl phosphate. Reaction R01512.
Step 3: 3-Phospho-D-glyceroyl phosphate => D-Glyceraldehyde 3-phosphate. D-Glyceraldehyde 3-phosphate + Orthophosphate + NAD+ <=> 3-Phospho-D-glyceroyl phosphate + NADH + H+ (R01061, EC 1.2.1.12). Catalysed by glyceraldehyde 3-phosphate dehydrogenase (phosphorylating): gap (AAH944_07050).
Step 4: D-Glyceraldehyde 3-phosphate <=> Glycerone phosphate (R01015, EC 5.3.1.1). Catalysed by triosephosphate isomerase (TIM): tpiA (AAH944_13700).
Step 5: D-Glyceraldehyde 3-phosphate + Glycerone phosphate => D-Fructose 1,6-bisphosphate. D-Fructose 1,6-bisphosphate <=> Glycerone phosphate + D-Glyceraldehyde 3-phosphate (R01068, EC 4.1.2.13). Catalysed by fructose-bisphosphate aldolase, class II: fba (AAH944_13600).
Step 6: D-Fructose 1,6-bisphosphate => D-Fructose 6-phosphate. D-Fructose 1,6-bisphosphate + H2O <=> D-Fructose 6-phosphate + Orthophosphate (R00762, EC 3.1.3.11). Catalysed by fructose-1,6-bisphosphatase II: glpX (AAH944_14055).
Step 7: D-Fructose 6-phosphate + D-Glyceraldehyde 3-phosphate => D-Erythrose 4-phosphate + D-Xylulose 5-phosphate. Reaction R01067.
Step 8: D-Erythrose 4-phosphate + Glycerone phosphate => Sedoheptulose 1,7-bisphosphate. Sedoheptulose 1,7-bisphosphate <=> Glycerone phosphate + D-Erythrose 4-phosphate (R01829, EC 4.1.2.13). Catalysed by fructose-bisphosphate aldolase, class II: fba.
Step 9: From the product of step 7: D-Erythrose 4-phosphate + D-Fructose 6-phosphate => Sedoheptulose 7-phosphate + D-Glyceraldehyde 3-phosphate. Sedoheptulose 7-phosphate + D-Glyceraldehyde 3-phosphate <=> D-Erythrose 4-phosphate + D-Fructose 6-phosphate (R08575, EC 2.2.1.2). Catalysed by transaldolase: fsa (AAH944_14060).
Step 10: From the product of step 8: Sedoheptulose 1,7-bisphosphate => Sedoheptulose 7-phosphate. Reaction R01845.
Step 11: Sedoheptulose 7-phosphate + D-Glyceraldehyde 3-phosphate => D-Ribose 5-phosphate + D-Xylulose 5-phosphate. Reaction R01641.
Step 12: D-Ribose 5-phosphate <=> D-Ribulose 5-phosphate (R01056, EC 5.3.1.6). Catalysed by ribose 5-phosphate isomerase B: rpiB (AAH944_14015).
Step 13: From the product of step 11: D-Xylulose 5-phosphate => D-Ribulose 5-phosphate. D-Ribulose 5-phosphate <=> D-Xylulose 5-phosphate (R01529, EC 5.1.3.1). Catalysed by ribulose-phosphate 3-epimerase: rpe (AAH944_04475).
Step 14: D-Ribulose 5-phosphate => D-Ribulose 1,5-bisphosphate. Reaction R01523.

[Further reactions]
  Pyruvate => Phosphoenolpyruvate. ATP + Pyruvate + Orthophosphate <=> AMP + Phosphoenolpyruvate + Diphosphate (R00206, EC 2.7.9.1). Catalysed by pyruvate, orthophosphate dikinase: ppdK (AAH944_12045).
